AGORA2 Salmonella enterica subsp enterica serovar Newport str Levine 15: Starch and sucrose metabolism
Organism: Salmonella enterica subsp enterica serovar Newport str Levine 15
24 reactions and 27 genes.

1. Amylomaltase (maltotriose), EC 2.4.1.25
   Maltose + maltotriose -> D-glucose + Maltotetraose  (cytosol)
   Genes: SEENLE15_RS01640

2. beta-glucosidase (methyl-alpha-D-glucoside), EC 3.2.1.21
   H2O + alpha-Methyl-D-glucoside <-> D-glucose + methanol  (cytosol)
   Genes: WP_000871555.1 or SEENLE15_RS00305

3. beta-glucosidase, EC 3.2.1.21
   H2O + beta-Methylglucoside <-> D-glucose + methanol  (cytosol)
   Genes: WP_000871555.1 or SEENLE15_RS00305

4. Sucrose:sucrose 1F-beta-D-fructosyltransferase
   2 Sucrose <-> 1F-beta-D-Fructosylsucrose + D-glucose  (cytosol)
   Genes: SEENLE15_RS15805 or WP_000191404.1

5. Amylomaltase (maltotetraose), EC 2.4.1.25
   Maltose + Maltotetraose -> D-glucose + maltopentaose  (cytosol)
   Genes: SEENLE15_RS01640

6. Amylomaltase (maltopentaose), EC 2.4.1.25
   Maltose + maltopentaose -> D-glucose + Maltohexaose  (cytosol)
   Genes: SEENLE15_RS01640

7. Amylomaltase (maltohexaose), EC 2.4.1.25
   Maltose + Maltohexaose -> D-glucose + maltoheptaose  (cytosol)
   Genes: SEENLE15_RS01640

8. Maltodextrin phosphorylase (maltoheptaose), EC 2.4.1.1
   maltoheptaose + phosphate <-> D-Glucose 1-phosphate + Maltohexaose  (cytosol)
   Genes: WP_000082259.1 or SEENLE15_RS01635

9. 3 phospho D glyceroyl phosphate alpha D glucose 1 phosphate 6 phosphotransferase
   3-Phospho-D-glyceroyl phosphate + D-Glucose 1-phosphate <-> 3-Phospho-D-glycerate + Alpha-D-Glucose 1,6-bisphosphate  (cytosol)
   Genes: SEENLE15_RS23640

10. Glucose-1-phosphate cytidylyltransferase (EC 2.7.7.33)
   CTP + D-Glucose 1-phosphate + H+ <-> CDPglucose + Diphosphate  (cytosol)
   Genes: WP_000648783.1 or SEENLE15_RS09220

11. Maltodextrin phosphorylase (maltopentaose), EC 2.4.1.1
   maltopentaose + phosphate <-> D-Glucose 1-phosphate + Maltotetraose  (cytosol)
   Genes: SEENLE15_RS01635 or WP_000082259.1

12. Maltodextrin phosphorylase (maltohexaose), EC 2.4.1.1
   Maltohexaose + phosphate <-> D-Glucose 1-phosphate + maltopentaose  (cytosol)
   Genes: WP_000082259.1 or SEENLE15_RS01635

13. 1,4-beta-D-Glucan glucohydrolase, EC 3.2.1.21
   cellobiose + H2O -> 2 D-glucose  (cytosol)
   Genes: SEENLE15_RS00305 or WP_000871555.1

14. beta-glucoside kinase, cellobiose kinase
   ATP + cellobiose -> 6-Phospho-beta-D-glucosyl-(1,4)-D-glucose + ADP + H+  (cytosol)
   Genes: WP_001257342.1 or SEENLE15_RS14685

15. glycogen synthase (ADPGlc), EC 2.4.1.21
   ADP alpha-D-glucoside(2-) -> ADP + Glycogen + H+  (cytosol)
   Genes: SEENLE15_RS01540

16. glycogen phosphorylase
   Glycogen + phosphate -> D-Glucose 1-phosphate  (cytosol)
   Genes: (WP_000082259.1 or SEENLE15_RS01635) or (SEENLE15_RS01545 or WP_000993424.1)

17. Alpha-Glucosidase, EC 3.2.1.20
   H2O + Maltose -> 2 D-glucose  (cytosol)
   Genes: WP_000107282.1 or SEENLE15_RS18765

18. maltose-6-phosphate hydrolase, EC 3.2.1.122
   H2O + Maltose 6-phosphate -> D-Glucose 6-phosphate + D-glucose  (cytosol)

19. alpha,alpha-trehalose-phosphate synthase (UDP-forming), EC 2.4.1.15
   D-Glucose 6-phosphate + UDPglucose -> H+ + alpha,alpha-Trehalose 6-phosphate + UDP  (cytosol)
   Genes: SEENLE15_RS10430

20. trehalose-6-phosphate hydrolase, EC 3.2.1.93
   H2O + alpha,alpha-Trehalose 6-phosphate -> D-Glucose 6-phosphate + D-glucose  (cytosol)
   Genes: SEENLE15_RS21735

21. trehalose-phosphatase, EC 3.1.3.12
   H2O + alpha,alpha-Trehalose 6-phosphate -> phosphate + Trehalose  (cytosol)
   Genes: SEENLE15_RS10425

22. Alpha, Alpha-Trehalase, EC 3.2.1.28
   H2O + Trehalose -> 2 D-glucose  (cytosol)
   Genes: (SEENLE15_RS11195 or WP_000612827.1 or WP_000934257.1) or SEENLE15_RS01210

23. maltose O-acetyltransferase, EC 2.3.1.79
   Acetyl-CoA + Maltose <-> Acetyl-maltose + CoA  (cytosol)
   Genes: WP_001278792.1 or SEENLE15_RS18390

24. UDPglucose Pyrophosphohydrolase, EC 3.6.1.45, 3.6.1.8, 3.6.1.9
   H2O + UDPglucose -> D-Glucose 1-phosphate + 2 H+ + UMP  (cytosol)
   Genes: SEENLE15_RS18270

Genes: SEENLE15_RS01640, SEENLE15_RS00305, WP_000871555.1, WP_001257342.1, SEENLE15_RS14685, SEENLE15_RS23640, WP_000648783.1, SEENLE15_RS09220, WP_000082259.1, SEENLE15_RS01635, SEENLE15_RS01545, WP_000993424.1, SEENLE15_RS01540, WP_000107282.1, SEENLE15_RS18765, WP_001278792.1, SEENLE15_RS18390, SEENLE15_RS15805, WP_000191404.1, SEENLE15_RS21735, SEENLE15_RS10425, SEENLE15_RS10430, SEENLE15_RS11195, WP_000612827.1, WP_000934257.1, SEENLE15_RS01210, SEENLE15_RS18270